# Bacterial secretion system - Labrenzia sp. VG12
KEGG pathway labr03070
Organism: Labrenzia sp. VG12 (Prokaryotes > Bacteria > Alphaproteobacteria > Labrenzia)
Projected from a reference pathway through KEGG orthologs, so not all of it need apply to this organism.
Class: Environmental Information Processing > Membrane transport

Gram-negative bacteria secrete a wide range of proteins whose functions include biogenesis of organelles, such as pilli and flagella, nutrient acquisition, virulence, and efflux of drugs and other toxins. Six distinct secretion systems have been shown to mediate protein export through the inner and outer membranes of Gram-negative bacteria. These pathways are highly conserved throughout the Gram-negative bacterial species. In Gram-positive bacteria, secreted proteins are commonly translocated across the single membrane by the Sec pathway or the two-arginine (Tat) pathway.

## Genes
* CHH27_05130: type I secretion protein TolC [K12340]
* CHH27_15375: type I secretion protein TolC [K12340]
* secD (CHH27_05345): protein translocase subunit SecD [K03072]
* secF (CHH27_05350): protein translocase subunit SecF [K03074]
* CHH27_07970: preprotein translocase subunit SecE [K03073]
* CHH27_06365: preprotein translocase subunit SecG [K03075]
* CHH27_07800: preprotein translocase subunit SecY [K03076]
* yajC (CHH27_05340): preprotein translocase subunit YajC [K03210]
* CHH27_24530: membrane protein insertase YidC [K03217]
* CHH27_17250: preprotein translocase subunit SecA [K03070; EC 7.4.2.8]
* CHH27_18985: signal recognition particle-docking protein FtsY [K03110]
* CHH27_19800: protein-export chaperone SecB [K03071]
* CHH27_19445: signal recognition particle protein [K03106; EC 3.6.5.4]
* CHH27_05300: twin-arginine translocase TatA/TatE family subunit [K03116]
* tatB (CHH27_05305): twin-arginine translocase subunit TatB [K03117]
* tatC (CHH27_05310): twin-arginine translocase subunit TatC [K03118]
* CHH27_21130: hypothetical protein [K11904]
* CHH27_04565: ImpA family type VI secretion-associated protein [K11904]
* CHH27_01845: Hcp1 family type VI secretion system effector [K11903]
* CHH27_10215: Hcp1 family type VI secretion system effector [K11903]
* CHH27_26760: Hcp1 family type VI secretion system effector [K11903]
* CHH27_21125: Hcp1 family type VI secretion system effector [K11903]
* CHH27_22005: Hcp1 family type VI secretion system effector [K11903]
* CHH27_04540: Hcp1 family type VI secretion system effector [K11903]
* CHH27_21175: type VI secretion system-associated lipoprotein [K11906]
* CHH27_21160: hypothetical protein [K11891]
* CHH27_04590: type VI secretion protein [K11891]
* CHH27_21165: hypothetical protein [K11892]
* CHH27_04585: type IV secretion protein DotU [K11892]
* clpV (CHH27_21120): ClpV1 family T6SS ATPase [K11907]
* clpV (CHH27_04520): ClpV1 family T6SS ATPase [K11907]
* CHH27_21150: serine/threonine protein phosphatase [K11915; EC 3.1.3.16]
